Pathway: Cobalamin transport and metabolism - Burkholderia thailandensis H0587
KEGG pathway btz04980
Organism: Burkholderia thailandensis H0587 (Prokaryotes > Bacteria > Betaproteobacteria > Burkholderia)
The steps and any description are KEGG's general ones. This genome's genes are matched to them by orthology.
Class: Organismal Systems > Digestive system

Interactions and regulation (reference wiring, genes placed by orthology)
  BTL_985 [MMAB] activates Cob(II)alamin by binding.

Genes
  BTL_985: ATP:cob(I)alamin adenosyltransferase, putative [K00798; EC 2.5.1.17]
  metH (BTL_1): methionine synthase [K00548; EC 2.1.1.13]
  BTL_3367: homocysteine S-methyltransferase family protein [K00548; EC 2.1.1.13]
